Triacylglycerol Metabolism TG(15:0/15:0/20:0) (SMP0006923, PW007781)

Organism: Saccharomyces cerevisiae
Category: Metabolite Pathway / Metabolic

Description:
A triglyceride (TG, triacylglycerol, TAG, or triacylglyceride) is an ester derived from glycerol and three fatty acids. The biosynthesis of triacylglycerol is localized to the endoplasmic reticulum membrane and starts with glycerol 3-phosphate reacting with acyl-CoA through a glycerol-3-phosphate O-acyltransferase resulting in the release of lysophosphatidic acid (LPA). This, in turn, reacts with an acyl-CoA through a lipase complex resulting in the release of CoA and phosphatidic acid. Phosphatidic acid reacts with water through a phosphatidic acid phosphohydrolase 1 resulting in the release of a phosphate and a diacylglycerol. This reaction can be reversed through a CTP-dependent diacylglycerol kinase. The diacylglycerol reacts in the endoplasmic reticulum with an acyl-CoA through a diacylglycerol O-acyltransferase resulting in the release of coenzyme A and a triacylglycerol. Triacylglycerol metabolism begins with a reaction with water through lipase resulting in the release of a fatty acid, hydrogen ion, and a diacylglycerol. Diacylglycerol then reacts with a lipase 3 resulting in the release of a fatty acid and a monoacylglycerol. Monoacylglycerol reacts with monoglyceride lipase resulting in the release of a fatty acid in glycerol.

Reactions and transport:
1. long-chain fatty acyl-CoA + Glycerol 3-phosphate => Coenzyme A + LPA(15:0/0:0); enzyme: glycerol-3-phosphate O-acyltransferase / dihydroxyacetone phosphate acyltransferase (GPT2); EC 2.3.1.15,2.3.1.42
2. long-chain fatty acyl-CoA + LPA(15:0/0:0) => Coenzyme A + PA(15:0/15:0); enzyme: oleoyl-CoA: lysophosphatidate acyltransferase (LOA1, ALE1, TGL4, SLC1, TGL5); EC 2.3.1.23,2.3.1.51
3. Water + PA(15:0/15:0) => Phosphate + DG(15:0/20:0/0:0); enzyme: Phosphatidic acid phosphohydrolase 1 (PAH1); EC 3.1.3.4
4. Water + DG(15:0/20:0/0:0) => Palmitic acid + MG(15:0/0:0/0:0) + Hydrogen Ion; enzyme: Lipase 3 (TGL3); EC 3.1.1.3
5. Water + MG(15:0/0:0/0:0) => Glycerol + Palmitic acid + Hydrogen Ion; enzyme: Monoglyceride lipase (YJU3); EC 3.1.1.23
6. MG(15:0/0:0/0:0) + DG(15:0/20:0/0:0) => TG(15:0/15:0/20:0)
7. TG(15:0/15:0/20:0) + Water => Hydrogen Ion + Fatty Acid + DG(15:0/20:0/0:0); enzyme: triacylglycerol lipase complex (TGL3, TGL4, TGL5, TGL1, TGL2); EC 3.1.1.13
8. Cytidine triphosphate + DG(15:0/20:0/0:0) => CDP + Hydrogen Ion + PA(15:0/15:0); enzyme: CTP-dependent diacylglycerol kinase 1 (DGK1); EC 2.7.1.174
9. long-chain fatty acyl-CoA + DG(15:0/20:0/0:0) => Coenzyme A + TG(15:0/15:0/20:0); enzyme: Diacylglycerol O-acyltransferase 1 (DGA1); EC 2.3.1.20,2.3.1.22
10. long-chain fatty acyl-CoA + Glycerol 3-phosphate => Coenzyme A + LPA(15:0/0:0); enzyme: Glycerol-3-phosphate O-acyltransferase (GPT2, SCT1); EC 2.3.1.15,2.3.1.42

Proteins:
Lipase 3 (TGL3, P40308); Lipase 2 (TGL2, P54857); Lipase 5 (TGL5, Q12043); Lipase 4 (TGL4, P36165); Diacylglycerol O-acyltransferase 1 (DGA1, Q08650); Sterol esterase TGL1 (TGL1, P34163); Monoglyceride lipase (YJU3, P28321); Glycerol-3-phosphate O-acyltransferase 2 (GPT2, P36148); Glycerol-3-phosphate O-acyltransferase 1 (SCT1, P32784); acyl-CoA:lyso-phospholipid acyltransferase (ALE1, Q08548); Probable 1-acyl-sn-glycerol-3-phosphate acyltransferase (SLC1, P33333); Lysophosphatidic acid:oleoyl-CoA acyltransferase 1 (LOA1, Q06508); glycerol-3-phosphate O-acyltransferase / dihydroxyacetone phosphate acyltransferase (GPT2, P36148); CTP-dependent diacylglycerol kinase 1 (DGK1, Q12382); Phosphatidic acid phosphohydrolase 1 (PAH1, P32567)

Metabolites:
CDP; Coenzyme A; Cytidine triphosphate; DG(15:0/20:0/0:0); Fatty Acid; Glycerol; Glycerol 3-phosphate; Hydrogen Ion; LPA(15:0/0:0); MG(15:0/0:0/0:0); PA(15:0/15:0); Palmitic acid; Phosphate; TG(15:0/15:0/20:0); Water; long-chain fatty acyl-CoA

References:
PMID 10515935, PMID 16916618, PMID 16267052, PMID 22345606, PMID 11544256, PMID 8196765, PMID 24374639, PMID 7608137, PMID 1332308, PMID 9169874, PMID 8972579, PMID 8203164, PMID 8408076, PMID 9169867